One subsystem of Path2Models BMID000000142617, a genome-scale metabolic model of Roseburia intestinalis M50/1: 23 reactions and 40 genes.
The model assigns no subsystems; reactions are grouped by the KEGG pathway of their KEGG reaction, so a group may be only a fragment of its pathway. Arrows are two-way because the pipeline did not curate directions.

reaction | equation | compartment | EC | gene rule | PMID
alpha-D-Glucose 6-phosphate ketol-isomerase | beta-D-fructofuranose 6-phosphate(2-) <-> alpha-D-glucose 6-phosphate(2-) | intracellular | 5.3.1.9 | ROI_06920 | -
alpha-D-Glucose 1-phosphate 1,6-phosphomutase | alpha-D-glucose 6-phosphate(2-) <-> alpha-D-glucose 1-phosphate(2-) | intracellular | 5.4.2.10, 5.4.2.2, 5.4.2.5, 5.4.2.6, 5.4.2.8 | ROI_36270 | -
ATP:alpha-D-glucose-1-phosphate adenylyltransferase | H(+) + ATP + alpha-D-glucose 1-phosphate(2-) <-> diphosphate(3-) + ADP-D-glucose | intracellular | 2.7.7.27 | ROI_15570 or ROI_15580 | -
ADP-glucose:1,4-alpha-D-glucan 4-alpha-D-glucosyltransferase | linear maltodextrin + ADP <-> ADP-D-glucose + linear maltodextrin | intracellular | 2.4.1.21 | ROI_22550 or ROI_25000 | -
1,4-alpha-D-Glucan:1,4-alpha-D-glucan 6-alpha-D-(1,4-alpha-D-glucano)-transferase | linear maltodextrin <-> starch | intracellular | 2.4.1.18 | ROI_34590 | -
1,4-alpha-D-Glucan:orthophosphate alpha-D-glucosyltransferase | linear maltodextrin + alpha-D-glucose 1-phosphate(2-) <-> starch + phosphate | intracellular | 2.4.1.1 | ROI_00560 or ROI_08860 | -
1,4-alpha-D-Glucan glucohydrolase | starch + H2O <-> starch + alpha-D-glucose | intracellular | 3.2.1.10, 3.2.1.3 | ROI_21310 or ROI_33910 or ROI_37040 | -
R09995 | alpha,alpha-trehalose <-> starch | intracellular | - | ROI_13780 or ROI_20770 | -
ATP:alpha-D-glucose 6-phosphotransferase | H(+) + alpha-D-glucose 6-phosphate(2-) + ADP <-> ATP + alpha-D-glucose | intracellular | 2.7.1.1, 2.7.1.2 | ROI_01310 or ROI_01400 or ROI_25600 | -
sucrose alpha-glucohydrolase | sucrose + H2O <-> beta-D-fructofuranose + alpha-D-glucose | intracellular | 3.2.1.20, 3.2.1.21, 3.2.1.22, 3.2.1.26, 3.2.1.48 | ROI_15470 or ROI_16030 | -
D-Glucoside glucohydrolase | H2O + D-glucoside <-> a primary alcohol + alpha-D-glucose | intracellular | 3.2.1.21 | ROI_00400 or ROI_00440 or ROI_01160 or ROI_01170 or ROI_06530 or ROI_27260 or ROI_32360 or ROI_37790 | -
beta-D-glucuronoside glucuronosohydrolase | acceptor beta-D-glucuronoside + H2O <-> D-glucopyranuronate + a primary alcohol | intracellular | 3.2.1.31 | ROI_10030 | -
maltose glucohydrolase | maltose + H2O <-> 2 alpha-D-glucose | intracellular | 3.2.1.20 | ROI_15470 or ROI_16030 or ROI_03490 or ROI_26720 | -
Isomaltose 6-alpha-D-glucanohydrolase | H2O + isomaltose <-> D-glucopyranose + alpha-D-glucose | intracellular | 3.2.1.10, 3.2.1.21 | ROI_21310 or ROI_33910 or ROI_37040 | -
alpha-D-Glucose 6-phosphate phosphohydrolase | H2O + alpha-D-glucose 6-phosphate(2-) <-> phosphate + alpha-D-glucose | intracellular | 3.1.3.9 | ROI_01310 or ROI_01400 or ROI_25600 | -
1,4-alpha-D-Glucan:1,4-alpha-D-glucan 4-alpha-D-glycosyltransferase | maltose <-> D-glucopyranose + linear maltodextrin | intracellular | 2.4.1.25 | ROI_03490 or ROI_26720 or ROI_15470 or ROI_16030 | -
ATP:D-fructose 6-phosphotransferase | H(+) + ADP + beta-D-fructofuranose 6-phosphate(2-) <-> beta-D-fructofuranose + ATP | intracellular | 2.7.1.1, 2.7.1.4 | ROI_33930 or ROI_38280 | -
UDP-glucose:NAD+ 6-oxidoreductase | H2O + UDP-D-glucose(2-) + 2 NAD(+) <-> 3 H(+) + 2 NADH(2-) + UDP-alpha-D-glucuronate(3-) | intracellular | 1.1.1.22 | ROI_08330 | -
Pectin pectylhydrolase | H2O + a pectin <-> methanol + Pectate | intracellular | 3.1.1.11 | ROI_13760 | -
cellobiose glucohydrolase | H2O + cellobiose <-> 2 beta-D-glucose | intracellular | 3.2.1.21 | ROI_00400 or ROI_00440 or ROI_01160 or ROI_01170 or ROI_06530 or ROI_27260 or ROI_32360 or ROI_37790 | -
1,4-beta-D-Glucan glucohydrolase | H2O + Cellulose <-> beta-D-glucose + Cellulose | intracellular | 3.2.1.21 | ROI_00400 or ROI_00440 or ROI_01160 or ROI_01170 or ROI_06530 or ROI_27260 or ROI_32360 or ROI_37790 | -
D-xylose xylohydrolase | H2O + 1,4-beta-D-Xylan <-> D-xylose + 1,4-beta-D-Xylan | intracellular | 3.2.1.37 | ROI_22640 or ROI_23910 or ROI_32790 or ROI_33050 or ROI_37890 | -
2,6-beta-D-Fructan fructanohydrolase | H2O + Levan <-> Levan | intracellular | 3.2.1.65 | ROI_33890 | -

Subsystem: Starch and sucrose metabolism